CLasF17_M15 (abzuniga22/gem3): Pyrimidine catabolism
Organism: an organism or community that the file does not name
3 reactions and 3 genes.
The model file names no subsystems; reactions are grouped by the subsystem or pathway that their identifiers have in BiGG, VMH, KEGG or MetaCyc, so a group may be only a fragment of its pathway.

1. Dihydropyrimidinase (5,6-dihydrouracil), EC 3.5.2.2
   H2O + 5,6-dihydrouracil => H+ + N-Carbamoyl-beta-alanine  (_c)
   Genes: VBICanLib130745_0198

2. B-ureidopropionase, EC 3.5.1.6
   2 H+ + H2O + N-Carbamoyl-beta-alanine => CO2 + Ammonium + Beta-Alanine  (_c)
   Genes: VBICanLib130745_1048

3. Dihydrouracil dehydrogenase (NADP), EC 1.3.1.2
   Nicotinamide adenine dinucleotide phosphate + 5,6-dihydrouracil <=> Nicotinamide adenine dinucleotide phosphate - reduced + H+ + Uracil  (_c)
   Genes: VBICanLib130745_0347